iECSP_1301 (pascalaldo/bigg_models_data): Nitrogen Metabolism
Organism: an organism or community that the file does not name
10 reactions and 15 genes.

1. allantoinase, EC 3.5.2.5
   H2O + Allantoin -> H+ + Allantoate  (cytosol)
   Genes: allB

2. Cyanate aminohydrolase, EC 4.2.1.104
   Cyanate + 3 H+ + Bicarbonate -> 2 CO2 + Ammonium  (cytosol)
   Genes: ECSP_0402

3. NADH:flavorubredoxin oxidoreductase, EC 1.7.1.14
   2 Nitric oxide + NADH + H+ -> H2O + NAD+ + Nitrous oxide  (cytosol)
   Genes: ECSP_3658 and ECSP_3659

4. Nitrate reductase (Ubiquinol-8)
   Ubiquinol-8 [cytosol] + Nitrate [periplasm] -> Nitrite [periplasm] + Ubiquinone-8 [cytosol] + H2O [periplasm]
   Genes: (ECSP_3082 and ECSP_3085) and ECSP_3081 and ECSP_3084 and ECSP_3083

5. nitrite Reductase (Ubiquinole-8, periplasm)
   2 H+ [periplasm] + 3 Ubiquinol-8 [cytosol] + Nitrite [periplasm] -> Ammonium [periplasm] + 3 Ubiquinone-8 [cytosol] + 2 H2O [periplasm]
   Genes: ECSP_5167 and ECSP_5168 and ECSP_5169 and ECSP_5170

6. nitrite Reductase (Menaquinole-8, periplasm)
   2 H+ [periplasm] + 3 Menaquinol 8 [cytosol] + Nitrite [periplasm] -> Ammonium [periplasm] + 2 H2O [periplasm] + 3 Menaquinone 8 [cytosol]
   Genes: ECSP_5167 and ECSP_5168 and ECSP_5169 and ECSP_5170

7. Nitrate reductase (Menaquinol-8) (periplasm), EC 1.7.99.4
   Menaquinol 8 [cytosol] + Nitrate [periplasm] -> Nitrite [periplasm] + H2O [periplasm] + Menaquinone 8 [cytosol]
   Genes: (ECSP_3082 and ECSP_3085) and ECSP_3081

8. nitric oxide dioxygenase, EC 1.14.12.17
   2 O2 + NADH + 2 Nitric oxide -> 2 Nitrate + NAD+ + H+  (cytosol)
   Genes: ECSP_3496

9. nitric oxide dioxygenase, EC 1.14.12.17
   2 Nitric oxide + 2 O2 + NADPH -> NADP+ + 2 Nitrate + H+  (cytosol)
   Genes: ECSP_3496

10. Ureidoglycolate hydrolase, EC 3.5.1.116, 3.5.3.19
   2 H+ + H2O + (-)-Ureidoglycolate -> Glyoxylate + 2 Ammonium + CO2  (cytosol)
   Genes: ECSP_0580